Cardiolipin Biosynthesis CL(20:4(5Z,8Z,11Z,14Z)/14:0/16:1(9Z)/22:6(4Z,7Z,10Z,13Z,16Z,19Z)) (SMP0229200)

Organism: Homo sapiens
Category: Metabolite Pathway / Metabolic

Summary
Cardiolipin (CL) is an important component of the inner mitochondrial membrane where it constitutes about 20% of the total lipid composition. It is essential for the optimal function of numerous enzymes that are involved in mitochondrial energy metabolism (Wikipedia). Cardiolipin biosynthesis occurs mainly in the mitochondria, but there also exists an alternative synthesis route for CDP-diacylglycerol that takes place in the endoplasmic reticulum. This second route may supplement this pathway. All membrane-localized enzymes are coloured dark green in the image. First, dihydroxyacetone phosphate (or glycerone phosphate) from glycolysis is used by the cytosolic enzyme glycerol-3-phosphate dehydrogenase [NAD(+)] to synthesize sn-glycerol 3-phosphate. Second, the mitochondrial outer membrane enzyme glycerol-3-phosphate acyltransferase esterifies an acyl-group to the sn-1 position of sn-glycerol 3-phosphate to form 1-acyl-sn-glycerol 3-phosphate (lysophosphatidic acid or LPA). Third, the enzyme 1-acyl-sn-glycerol-3-phosphate acyltransferase converts LPA into phosphatidic acid (PA or 1,2-diacyl-sn-glycerol 3-phosphate) by esterifying an acyl-group to the sn-2 position of the glycerol backbone. PA is then transferred to the inner mitochondrial membrane to continue cardiolipin synthesis. Fourth, magnesium-dependent phosphatidate cytidylyltransferase catalyzes the conversion of PA into CDP-diacylglycerol. Fifth, CDP-diacylglycerol--glycerol-3-phosphate 3-phosphatidyltransferase synthesizes phosphatidylglycerophosphate (PGP). Sixth, phosphatidylglycerophosphatase and protein-tyrosine phosphatase dephosphorylates PGP to form phosphatidylglycerol (PG). Last, cardiolipin synthase catalyzes the synthesis of cardiolipin by transferring a phosphatidyl group from a second CDP-diacylglycerol to PG. It requires a divalent metal cation cofactor.

Reactions among these elements
1. Dihydroxyacetone phosphate + NADH => Glycerol 3-phosphate + NAD; catalyst: Glycerol-3-phosphate dehydrogenase [NAD(+)], cytoplasmic (GPD1)
2. Arachidonyl-CoA + Glycerol 3-phosphate => Coenzyme A + LysoPA(20:4(5Z,8Z,11Z,14Z)/0:0); catalyst: Glycerol-3-phosphate acyltransferase (GPAM)

Proteins
Glycerol-3-phosphate dehydrogenase [NAD(+)], cytoplasmic (GPD1, P21695); 1-Acyl-sn-glycerol-3-phosphate acyltransferase epsilon (AGPAT5, Q9NUQ2); Phosphatidate cytidylyltransferase 2 (CDS2, O95674); CDP-diacylglycerol--glycerol-3-phosphate 3-phosphatidyltransferase, mitochondrial (PGS1, Q32NB8); Phosphatidylglycerophosphatase and protein-tyrosine phosphatase 1 (PTPMT1, Q8WUK0); Cardiolipin synthase (CRLS1, Q9UJA2); Glycerol-3-phosphate acyltransferase

Genes in the diagram
GPAM

Metabolites
Arachidonyl-CoA; CDP-DG(16:1(9Z)/22:6(4Z,7Z,10Z,13Z,16Z,19Z)); Coenzyme A; Cytidine monophosphate; Cytidine triphosphate; Dihydroxyacetone phosphate; Glycerol 3-phosphate; Hydrogen Ion; LysoPA(20:4(5Z,8Z,11Z,14Z)/0:0); NAD; NADH; PA(20:4(5Z,8Z,11Z,14Z)/14:0); PG(16:0/16:0); Phosphate; Pyrophosphate; Tetradecanoyl-CoA ; Water

References
PMID 16678169, PMID 21173190, PMID 22409430, PMID 16460752, PMID 24549054, PMID 7772607, PMID 14702039, PMID 17974005